Pathway: DNA replication - Bifidobacterium breve JCM 7017
KEGG pathway bbrj03030
Organism: Bifidobacterium breve JCM 7017 (Prokaryotes > Bacteria > Actinomycetota > Bifidobacterium)
Genes are placed on KEGG's reference pathway by orthology. The organism may not use every step.
Class: Genetic Information Processing > Replication and repair

## Genes
  B7017_0597: DNA polymerase III alpha subunit [K02342; EC 2.7.7.7]
  B7017_1501: DNA polymerase III alpha subunit [K02337; EC 2.7.7.7]
  B7017_0158: DNA polymerase III subunit gamma/tau [K02343; EC 2.7.7.7]
  B7017_0188: DNA polymerase III, delta' subunit [K02341; EC 2.7.7.7]
  B7017_1099: DNA polymerase III, delta subunit [K02340; EC 2.7.7.7]
  B7017_0002: DNA polymerase III, beta chain [K02338; EC 2.7.7.7]
  B7017_0231: Replicative DNA helicase [K02314; EC 5.6.2.3]
  B7017_0499: DNA primase [K02316; EC 2.7.7.101]
  B7017_1655: Single-strand DNA binding protein [K03111]
  B7017_0239: Single-strand DNA binding protein [K03111]
  B7017_1795: Ribonuclease HI [K03469; EC 3.1.26.4]
  B7017_0365: Ribonuclease HII [K03470; EC 3.1.26.4]
  B7017_0630: NAD-dependent DNA ligase [K01972; EC 6.5.1.2]
